Roseibacterium-elongatum (paromita98/RECONSTRUCTION-OF-GENOME-SCALE-METABOLIC-MODEL): PWY-8404
Organism: Roseicyclus elongatus
19 reactions and 9 genes.

reaction | equation | compartment | EC | gene rule | PMID
rxn00459_c0: 2-phospho-D-glycerate hydro-lyase (phosphoenolpyruvate-forming) | 2-Phospho-D-glycerate ⇌ H2O + Phosphoenolpyruvate | cytosol | 4.2.1.11 | NZ_CP004372_1_2459200_2457929 | -
rxn00148_c0: ATP:pyruvate 2-O-phosphotransferase | H+ + ADP + Phosphoenolpyruvate → Pyruvate + ATP | cytosol | 2.7.1.40 | - | -
rxn00304_c0: GTP:pyruvate 2-O-phosphotransferase | H+ + Phosphoenolpyruvate + GDP → Pyruvate + GTP | cytosol | 2.7.1.40 | - | -
rxn00411_c0: CTP:pyruvate 2-O-phosphotransferase | H+ + Phosphoenolpyruvate + CDP → Pyruvate + CTP | cytosol | 2.7.1.40 | - | -
rxn00460_c0: UTP:pyruvate 2-O-phosphotransferase | H+ + UDP + Phosphoenolpyruvate → Pyruvate + UTP | cytosol | 2.7.1.40 | - | -
rxn00517_c0: ITP:pyruvate 2-O-phosphotransferase | H+ + Phosphoenolpyruvate + IDP → Pyruvate + ITP | cytosol | 2.7.1.40 | - | -
rxn00840_c0: dATP:pyruvate 2-O-phosphotransferase | H+ + Phosphoenolpyruvate + dADP → Pyruvate + dATP | cytosol | 2.7.1.40 | - | -
rxn01354_c0: dGTP:pyruvate 2-O-phosphotransferase | H+ + Phosphoenolpyruvate + dGDP → Pyruvate + dGTP | cytosol | 2.7.1.40 | - | -
rxn01667_c0: NTP:pyruvate O2-phosphotransferase | H+ + Phosphoenolpyruvate + NDP → Pyruvate + NTP | cytosol | 2.7.1.40 | - | -
rxn00786_c0: D-fructose-1,6-bisphosphate D-glyceraldehyde-3-phosphate-lyase (glycerone-phosphate-forming) | D-fructose-1,6-bisphosphate ⇌ Glycerone-phosphate + Glyceraldehyde3-phosphate | cytosol | 4.1.2.13, 4.1.2.7 | NZ_CP004372_1_2376850_2375984 | -
rxn00747_c0: D-glyceraldehyde-3-phosphate aldose-ketose-isomerase | Glyceraldehyde3-phosphate ⇌ Glycerone-phosphate | cytosol | 5.3.1.1 | NZ_CP004372_1_2517316_2516576 | -
rxn01334_c0: Sedoheptulose 1,7-bisphosphate D-glyceraldehyde-3-phosphate-lyase | Sedoheptulose 1,7-bisphosphate ⇌ Glycerone-phosphate + D-Erythrose4-phosphate | cytosol | 4.1.2.13, 4.1.2.7 | NZ_CP004372_1_2376850_2375984 | -
rxn01870_c0: D-Fructose 1-phosphate D-glyceraldehyde-3-phosphate-lyase | D-fructose-1-phosphate ⇌ Glycerone-phosphate + D-Glyceraldehyde | cytosol | 4.1.2.13, 4.1.2.7 | NZ_CP004372_1_2376850_2375984 | -
rxn15116_c0: beta-D-fructose-1,6-bisphosphate D-glyceraldehyde-3-phosphate-lyase (glycerone-phosphate-forming) | 1,6-di-O-phosphonato-beta-D-fructofuranose ⇌ Glycerone-phosphate + Glyceraldehyde3-phosphate | cytosol | 4.1.2.13, 4.1.2.7 | NZ_CP004372_1_2376850_2375984 | -
rxn00781_c0: D-Glyceraldehyde-3-phosphate:NAD+ oxidoreductase(phosphorylating) | Phosphate + NAD + Glyceraldehyde3-phosphate ⇌ H+ + NADH + 1,3-Bisphospho-D-glycerate | cytosol | 1.2.1.12 | NZ_CP004372_1_2380968_2379979 or NZ_CP004372_1_2384743_2383748 or NZ_CP004372_1_3323802_3322834 or NZ_CP004372_1_562594_561608 | -
rxn01100_c0: ATP:3-phospho-D-glycerate 1-phosphotransferase | ATP + 3-Phosphoglycerate ⇌ ADP + 1,3-Bisphospho-D-glycerate | cytosol | 2.7.2.3 | NZ_CP004372_1_2379830_2378658 | -
rxn01104_c0: 2,3-bisphospho-D-glycerate 2-phosphohydrolase | H2O + DPG → Phosphate + 2 H+ + 3-Phosphoglycerate | cytosol | 5.4.2.11, 3.1.3.13 | - | -
rxn01106_c0: 2-Phospho-D-glycerate 2,3-phosphomutase | 2-Phospho-D-glycerate ⇌ 3-Phosphoglycerate | cytosol | 5.4.2.12 | NZ_CP004372_1_930346_931866 | -
rxn02936_c0: 3-Phospho-D-erythronate hydro-lyase | 3-Phospho-D-erythronate ⇌ H2O + Phosphoenol-4-deoxy-3-tetrulosonate | cytosol | 4.2.1.11 | NZ_CP004372_1_2459200_2457929 | -

Genes: NZ_CP004372_1_2459200_2457929, NZ_CP004372_1_2517316_2516576, NZ_CP004372_1_2380968_2379979, NZ_CP004372_1_2384743_2383748, NZ_CP004372_1_3323802_3322834, NZ_CP004372_1_562594_561608, NZ_CP004372_1_2376850_2375984, NZ_CP004372_1_2379830_2378658, NZ_CP004372_1_930346_931866